One subsystem of AGORA2 Leuconostoc mesenteroides ERR2221167, a genome-scale metabolic model of Leuconostoc mesenteroides ERR2221167, version 2.01: 11 reactions and 12 genes.
Reactions are grouped by the subsystem they have in other AGORA2 strains.

reaction | equation | compartment | EC | gene rule | PMID
adenylsuccinate lyase | N6-(1,2-Dicarboxyethyl)-AMP <-> AMP + Fumarate | cytoplasm | 4.3.2.2 | ERR2221167.contigs.RAST.CDS.1922 | -
adenylosuccinate lyase | (S)-2-[5-Amino-1-(5-phospho-D-ribosyl)imidazole-4-carboxamido]succinate <-> 5-Amino-1-(5-Phospho-D-ribosyl)imidazole-4-carboxamide + Fumarate | cytoplasm | 4.3.2.2 | ERR2221167.contigs.RAST.CDS.1922 | -
Phosphoribosylaminoimidazolecarboxamide Formyltransferase | 10-Formyltetrahydrofolate + 5-Amino-1-(5-Phospho-D-ribosyl)imidazole-4-carboxamide <-> 5-Formamido-1-(5-phospho-D-ribosyl)imidazole-4-carboxamide + 5,6,7,8-Tetrahydrofolate | cytoplasm | 2.1.2.3 | ERR2221167.contigs.RAST.CDS.1657 and ERR2221167.contigs.RAST.CDS.1657 | -
IMP Cyclohydrolase | Water + IMP <-> 5-Formamido-1-(5-phospho-D-ribosyl)imidazole-4-carboxamide | cytoplasm | 2.1.2.3, 3.5.4.10 | ERR2221167.contigs.RAST.CDS.1657 and ERR2221167.contigs.RAST.CDS.1657 | -
Glutamine Phosphoribosyldiphosphate Amidotransferase | L-glutamine + Water + 5-Phospho-alpha-D-ribose 1-diphosphate -> L-glutamate + Diphosphate + 5-Phospho-beta-D-ribosylamine | cytoplasm | 2.4.2.14 | ERR2221167.contigs.RAST.CDS.1654 | -
phosphoribosylglycinamide synthetase | ATP + Glycine + 5-Phospho-beta-D-ribosylamine -> ADP + N1-(5-Phospho-D-ribosyl)glycinamide + proton + hydrogenphosphate | cytoplasm | 6.3.4.13 | ERR2221167.contigs.RAST.CDS.1630 | -
phosphoribosylglycinamide formyltransferase, irreversible | 10-Formyltetrahydrofolate + N1-(5-Phospho-D-ribosyl)glycinamide -> N2-Formyl-N1-(5-phospho-D-ribosyl)glycinamide + proton + 5,6,7,8-Tetrahydrofolate | cytoplasm | 2.1.2.2 | ERR2221167.contigs.RAST.CDS.1656 | -
Phosphoribosylformylglycinamidine Synthase | ATP + N2-Formyl-N1-(5-phospho-D-ribosyl)glycinamide + L-glutamine + Water -> ADP + 2-(Formamido)-N1-(5-phospho-D-ribosyl)acetamidine + L-glutamate + proton + hydrogenphosphate | cytoplasm | 6.3.5.3 | ERR2221167.contigs.RAST.CDS.1653 and ERR2221167.contigs.RAST.CDS.1651 and ERR2221167.contigs.RAST.CDS.1652 | -
phosphoribosylaminoimidazole synthase | ATP + 2-(Formamido)-N1-(5-phospho-D-ribosyl)acetamidine -> ADP + 5-amino-1-(5-phospho-D-ribosyl)imidazole + 2 proton + hydrogenphosphate | cytoplasm | 6.3.3.1 | ERR2221167.contigs.RAST.CDS.1655 | -
Phosphoribosylaminoimidazole carboxylase | 5-amino-1-(5-phospho-D-ribosyl)imidazole + ATP + Bicarbonate -> 5-amino-1-(5-phospho-D-ribosyl)imidazole-4-carboxylate + ADP + proton + hydrogenphosphate | cytoplasm | 4.1.1.21 | ERR2221167.contigs.RAST.CDS.1648 and ERR2221167.contigs.RAST.CDS.1649 | -
phosphoribosylaminoimidazolesuccinocarboxamide synthase | 5-amino-1-(5-phospho-D-ribosyl)imidazole-4-carboxylate + L-aspartate + ATP -> (S)-2-[5-Amino-1-(5-phospho-D-ribosyl)imidazole-4-carboxamido]succinate + ADP + proton + hydrogenphosphate | cytoplasm | 6.3.2.6 | ERR2221167.contigs.RAST.CDS.1650 | -

Genes: ERR2221167.contigs.RAST.CDS.1922, ERR2221167.contigs.RAST.CDS.1657, ERR2221167.contigs.RAST.CDS.1648, ERR2221167.contigs.RAST.CDS.1649, ERR2221167.contigs.RAST.CDS.1656, ERR2221167.contigs.RAST.CDS.1654, ERR2221167.contigs.RAST.CDS.1630, ERR2221167.contigs.RAST.CDS.1655, ERR2221167.contigs.RAST.CDS.1650, ERR2221167.contigs.RAST.CDS.1653, ERR2221167.contigs.RAST.CDS.1651, ERR2221167.contigs.RAST.CDS.1652

Subsystem: Purine synthesis